# Cardiolipin Biosynthesis CL(a-13:0/i-24:0/18:2(9Z,11Z)/i-22:0)[rac] (SMP0586129)

Organism: Bos taurus
Category: Metabolite Pathway / Metabolic
Propagated by homology from SMP0492076

## Description
Cardiolipin (CL) is an important component of the inner mitochondrial membrane where it constitutes about 20% of the total lipid composition. It is essential for the optimal function of numerous enzymes that are involved in mitochondrial energy metabolism (Wikipedia). Cardiolipin biosynthesis occurs mainly in the mitochondria, but there also exists an alternative synthesis route for CDP-diacylglycerol that takes place in the endoplasmic reticulum. This second route may supplement this pathway. All membrane-localized enzymes are coloured dark green in the image. First, dihydroxyacetone phosphate (or glycerone phosphate) from glycolysis is used by the cytosolic enzyme glycerol-3-phosphate dehydrogenase [NAD(+)] to synthesize sn-glycerol 3-phosphate. Second, the mitochondrial outer membrane enzyme glycerol-3-phosphate acyltransferase esterifies an acyl-group to the sn-1 position of sn-glycerol 3-phosphate to form 1-acyl-sn-glycerol 3-phosphate (lysophosphatidic acid or LPA). Third, the enzyme 1-acyl-sn-glycerol-3-phosphate acyltransferase converts LPA into phosphatidic acid (PA or 1,2-diacyl-sn-glycerol 3-phosphate) by esterifying an acyl-group to the sn-2 position of the glycerol backbone. PA is then transferred to the inner mitochondrial membrane to continue cardiolipin synthesis. Fourth, magnesium-dependent phosphatidate cytidylyltransferase catalyzes the conversion of PA into CDP-diacylglycerol. Fifth, CDP-diacylglycerol--glycerol-3-phosphate 3-phosphatidyltransferase synthesizes phosphatidylglycerophosphate (PGP). Sixth, phosphatidylglycerophosphatase and protein-tyrosine phosphatase dephosphorylates PGP to form phosphatidylglycerol (PG). Last, cardiolipin synthase catalyzes the synthesis of cardiolipin by transferring a phosphatidyl group from a second CDP-diacylglycerol to PG. It requires a divalent metal cation cofactor.

## References
PMID 16305752, PMID 16276094, PMID 19393038